Pathway: Biosynthesis of 12-, 14- and 16-membered macrolides - Streptomyces sp. Mg1
KEGG pathway strm00522
Organism: Streptomyces sp. Mg1 (Prokaryotes > Bacteria > Actinomycetota > Streptomyces)
The steps and any description are KEGG's general ones. This genome's genes are matched to them by orthology.
Class: Metabolism > Metabolism of terpenoids and polyketides

Reactions
20-Oxo-5-O-beta-mycaminosyltylactone => 5-O-beta-D-Mycaminosyltylonolide. 20-Oxo-5-O-beta-mycaminosyltylactone + 2 Reduced ferredoxin + 2 H+ + Oxygen <=> 5-O-beta-D-Mycaminosyltylonolide + 2 Oxidized ferredoxin + H2O (R10656, EC 1.14.15.34). Catalysed by 20-oxo-5-O-mycaminosyltylactone 23-monooxygenase: M444_29910.
Macrocin => Tylosin. S-Adenosyl-L-methionine + Macrocin <=> S-Adenosyl-L-homocysteine + Tylosin (R02858, EC 2.1.1.101). Catalysed by macrocin O-methyltransferase: M444_29905.

Compounds on the reference map, across all species
Malonyl-CoA; Propanoyl-CoA; 2-Methylpropanoyl-CoA; (S)-Methylmalonyl-CoA; Macrocin; 2-Methylbutanoyl-CoA; Tylosin; Erythromycin; Oleandomycin; Demethylmacrocin; Methylmalonyl-CoA; 6-Deoxyerythronolide B; Erythromycin C; 3-O-alpha-Mycarosylerythronolide B; Erythromycin D; Erythromycin E; Erythronolide B; Erythromycin B; dTDP-D-desosamine; dTDP-6-deoxy-D-allose; dTDP-L-mycarose; dTDP-L-olivose; dTDP-L-oleandrose; dTDP-D-mycaminose; 6,8a-Seco-6,8a-deoxy-5-oxoavermectin ''2b'' aglycone; 5-Oxoavermectin ''2b'' aglycone; Avermectin B2b aglycone; Avermectin A2b aglycone; Avermectin B2b monosaccharide; Avermectin A2b monosaccharide; Avermectin B2b; Avermectin A2b; 6,8a-Seco-6,8a-deoxy-5-oxoavermectin ''1b'' aglycone; 5-Oxoavermectin ''1b'' aglycone; Avermectin B1b aglycone; Avermectin A1b aglycone; Avermectin B1b monosaccharide; Avermectin A1b monosaccharide; Avermectin B1b; Avermectin A1b; 6,8a-Seco-6,8a-deoxy-5-oxoavermectin ''2a'' aglycone; 5-Oxoavermectin ''2a'' aglycone; Avermectin B2a aglycone; Avermectin A2a aglycone; Avermectin B2a monosaccharide; Avermectin A2a monosaccharide; Avermectin B2a; Avermectin A2a; 6,8a-Seco-6,8a-deoxy-5-oxoavermectin ''1a'' aglycone; 5-Oxoavermectin ''1a'' aglycone; Avermectin B1a aglycone; Avermectin A1a aglycone; Avermectin B1a monosaccharide; Avermectin A1a monosaccharide; Avermectin B1a; Avermectin A1a; Megalomicin A; Megalomicin B; Megalomicin C1; Megalomicin C2; 8,8a-Deoxyoleandolide; Oleandolide; L-Olivosyl-oleandolide; L-Oleandrosyl-oleandolide; 10-Deoxymethynolide; 10-Deoxymethymycin; Neomethymycin; Methymycin; Narbonolide; Narbomycin; Pikromycin; Tylactone; 5-O-beta-D-Mycaminosyltylactone; 5-O-beta-D-Mycaminosyltylonolide; Demethyllactenocin; Mycinamicin II; Mycinamicin III; Mycinamicin VI; Mycinamicin VII; Mycinamicin VIII; Protomycinolide IV; Mycinamicin IV; Mycinamicin V; Neopikromycin; Novapikromycin; Novamethymycin; 20-Oxo-5-O-beta-mycaminosyltylactone

Drugs
Erythromycin (JP18/USP/INN); Tylosin (USP/INN); Berythromycin (USAN/INN)

Related pathways
Valine, leucine and isoleucine degradation; Polyketide sugar unit biosynthesis; Pyruvate metabolism
